allOutput (diCenzo-GC/S_meliloti_pSymA_swapping): Fatty acid biosynthesis
Organism: an organism or community that the file does not name
38 reactions and 39 genes.
The model file names no subsystems; reactions are grouped by the subsystem or pathway that their identifiers have in BiGG, VMH, KEGG or MetaCyc, so a group may be only a fragment of its pathway.

- CoA + H+ + ATP + Palmitate => PPi + AMP + Palmitoyl-CoA in the cytosol. Palmitate:CoA ligase (AMP-forming) (EC 6.2.1.3), encoded by (smc00592 or smc02162 or smc00965 or smc00261) or ((smc00592 or smc02162 or smc00965 or smc00261)).
- (R)-3-Hydroxybutanoyl-[acyl-carrier protein] <=> H2O + But-2-enoyl-[acyl-carrier protein] in the cytosol. (3R)-3-Hydroxybutanoyl-[acyl-carrier-protein] hydro-lyase (EC 4.2.1.58), encoded by (smc02092 or smc00328) or (smc02092 or smc00328).
- NADH + H+ + But-2-enoyl-[acyl-carrier protein] => NAD + Butyryl-ACP in the cytosol. Butyryl-[acyl-carrier protein]:malonyl-CoA (EC 1.3.1.9, 2.3.1.86), encoded by (smc00005 or smc00326) or ((smc00005 or smc00326) or (Annotated_BL225C.CDS.11282)).
- H+ + Butyryl-ACP + Malonyl-acyl-carrierprotein- => CO2 + 3-Oxohexanoyl-[acp] + ACP in the cytosol. butyryl-[acyl-carrier protein]:malonyl-[acyl-carrier-protein] (EC 2.3.1.179, 2.3.1.180, 2.3.1.41), encoded by ((smc01785 and (smc00574 or smc04273 or smc04275)) or smc00327) or (((smc01785 and (smc00574 or smc04273 or smc04275)) or smc00327)).
- NADP + D-3-Hydroxyhexanoyl-[acp] <=> NADPH + H+ + 3-Oxohexanoyl-[acp] in the cytosol. (3R)-3-Hydroxyhexanoyl-[acyl-carrier-protein]:NADP+ oxidoreductase (EC 1.1.1.100, 2.3.1.85, 2.3.1.86), encoded by (smc02522 or smc00778 or smc00264 or Annotated_BL225C.CDS.12239 or Annotated_BL225C.CDS.11895 or Annotated_BL225C.CDS.11781 or smc02037 or smc00372 or smc01157 or smc00136 or smc01571 or smc00572 or smc04391 or smc02041 or Annotated_BL225C.CDS.13631 or Annotated_BL225C.CDS.11763 or Annotated_BL225C.CDS.13170 or smc01991 or Annotated_BL225C.CDS.11895 or smc00268 or smc00880) or ((smc02522 or smc00778 or smc00264 or smc02037 or smc00372 or smc01157 or smc00136 or smc01571 or smc00572 or smc04391 or smc02041 or smc01991 or smc00268 or smc00880) or (Annotated_BL225C.CDS.10952 or Annotated_BL225C.CDS.11645 or Annotated_BL225C.CDS.3958)).
- H+ + Dodecanoyl-ACP + Malonyl-acyl-carrierprotein- <=> CO2 + 3-oxotetradecanoyl-acp + ACP in the cytosol. dodecanoyl-[acyl-carrier-protein]:malonyl-[acyl-carrier-protein] (EC 2.3.1.179, 2.3.1.180, 2.3.1.41), encoded by ((smc01785 and (smc00574 or smc04273 or smc04275)) or smc00327) or (((smc01785 and (smc00574 or smc04273 or smc04275)) or smc00327)).
- NADP + HMA <=> NADPH + H+ + 3-oxotetradecanoyl-acp in the cytosol. (3R)-3-Hydroxytetradecanoyl-[acyl-carrier-protein]:NADP+ (EC 1.1.1.100, 2.3.1.85, 2.3.1.86), encoded by (smc02522 or smc00778 or smc00264 or Annotated_BL225C.CDS.12239 or Annotated_BL225C.CDS.11895 or Annotated_BL225C.CDS.11781 or smc02037 or smc00372 or smc01157 or smc00136 or smc01571 or smc00572 or smc04391 or smc02041 or Annotated_BL225C.CDS.13631 or Annotated_BL225C.CDS.11763 or Annotated_BL225C.CDS.13170 or smc01991 or Annotated_BL225C.CDS.11895 or smc00268 or smc00880) or ((smc02522 or smc00778 or smc00264 or smc02037 or smc00372 or smc01157 or smc00136 or smc01571 or smc00572 or smc04391 or smc02041 or smc01991 or smc00268 or smc00880) or (Annotated_BL225C.CDS.10952 or Annotated_BL225C.CDS.11645 or Annotated_BL225C.CDS.3958)).
- H+ + Malonyl-acyl-carrierprotein- + Acetyl-ACP <=> CO2 + Acetoacetyl-ACP + ACP in the cytosol. Acyl-[acyl-carrier-protein]:malonyl-[acyl-carrier-protein] (EC 2.3.1.179, 2.3.1.180, 2.3.1.41), encoded by ((smc01785 and (smc00574 or smc04273 or smc04275)) or smc00327) or (((smc01785 and (smc00574 or smc04273 or smc04275)) or smc00327)).
- NADP + (R)-3-Hydroxybutanoyl-[acyl-carrier protein] <=> NADPH + H+ + Acetoacetyl-ACP in the cytosol. (3R)-3-Hydroxybutanoyl-[acyl-carrier protein]:NADP+ oxidoreductase (EC 1.1.1.100, 2.3.1.85, 2.3.1.86), encoded by (smc02522 or smc00778 or smc00264 or Annotated_BL225C.CDS.12239 or Annotated_BL225C.CDS.11895 or Annotated_BL225C.CDS.11781 or smc02037 or smc00372 or smc01157 or smc00136 or smc01571 or smc00572 or smc04391 or smc02041 or Annotated_BL225C.CDS.13631 or Annotated_BL225C.CDS.11763 or Annotated_BL225C.CDS.13170 or smc01991 or Annotated_BL225C.CDS.11895 or smc00268 or smc00880) or ((smc02522 or smc00778 or smc00264 or smc02037 or smc00372 or smc01157 or smc00136 or smc01571 or smc00572 or smc04391 or smc02041 or smc01991 or smc00268 or smc00880) or (Annotated_BL225C.CDS.10952 or Annotated_BL225C.CDS.11645 or Annotated_BL225C.CDS.3958)).
- Acetyl-CoA + ACP <=> CoA + Acetyl-ACP in the cytosol. acetyl-CoA:[acyl-carrier-protein] S-acetyltransferase (EC 2.3.1.179, 2.3.1.180, 2.3.1.38), encoded by ((smc01785 and (smc00574 or smc04273 or smc04275)) or smc00327) or (((smc01785 and (smc00574 or smc04273 or smc04275)) or smc00327)).
- Malonyl-CoA + ACP <=> CoA + Malonyl-acyl-carrierprotein- in the cytosol. malonyl-ACP:[acyl-carrier-protein] transferase (EC 2.3.1.39, 2.3.1.85, 2.3.1.86), encoded by smc00571 or (smc00571).
- H+ + Octanoyl-ACP + Malonyl-acyl-carrierprotein- => CO2 + 3-oxodecanoyl-acp + ACP in the cytosol. Octanoyl-[acyl-carrier protein]:malonyl-[acyl-carrier-protein] (EC 2.3.1.179, 2.3.1.180, 2.3.1.41), encoded by ((smc01785 and (smc00574 or smc04273 or smc04275)) or smc00327) or (((smc01785 and (smc00574 or smc04273 or smc04275)) or smc00327)).
- NADP + (R)-3-Hydroxydecanoyl-[acyl-carrier protein] <=> NADPH + H+ + 3-oxodecanoyl-acp in the cytosol. (3R)-3-Hydroxydecanoyl-[acyl-carrier-protein]:NADP+ oxidoreductase (EC 1.1.1.100, 2.3.1.85, 2.3.1.86), encoded by (smc02522 or smc00778 or smc00264 or Annotated_BL225C.CDS.12239 or Annotated_BL225C.CDS.11895 or Annotated_BL225C.CDS.11781 or smc02037 or smc00372 or smc01157 or smc00136 or smc01571 or smc00572 or smc04391 or smc02041 or Annotated_BL225C.CDS.13631 or Annotated_BL225C.CDS.11763 or Annotated_BL225C.CDS.13170 or smc01991 or Annotated_BL225C.CDS.11895 or smc00268 or smc00880) or ((smc02522 or smc00778 or smc00264 or smc02037 or smc00372 or smc01157 or smc00136 or smc01571 or smc00572 or smc04391 or smc02041 or smc01991 or smc00268 or smc00880) or (Annotated_BL225C.CDS.10952 or Annotated_BL225C.CDS.11645 or Annotated_BL225C.CDS.3958)).
- H+ + Myristoyl-ACP + Malonyl-acyl-carrierprotein- => CO2 + 3-oxohexadecanoyl-acp + ACP in the cytosol. Tetradecanoyl-[acyl-carrier protein]:malonyl-[acyl-carrier-protein] (EC 2.3.1.179, 2.3.1.180, 2.3.1.41), encoded by ((smc01785 and (smc00574 or smc04273 or smc04275)) or smc00327) or (((smc01785 and (smc00574 or smc04273 or smc04275)) or smc00327)).
- NADP + R-3-hydroxypalmitoyl-acyl-carrierprotein- <=> NADPH + H+ + 3-oxohexadecanoyl-acp in the cytosol. (3R)-3-Hydroxypalmitoyl-[acyl-carrier-protein]:NADP+ oxidoreductase (EC 1.1.1.100, 2.3.1.85, 2.3.1.86), encoded by (smc02522 or smc00778 or smc00264 or Annotated_BL225C.CDS.12239 or Annotated_BL225C.CDS.11895 or Annotated_BL225C.CDS.11781 or smc02037 or smc00372 or smc01157 or smc00136 or smc01571 or smc00572 or smc04391 or smc02041 or Annotated_BL225C.CDS.13631 or Annotated_BL225C.CDS.11763 or Annotated_BL225C.CDS.13170 or smc01991 or Annotated_BL225C.CDS.11895 or smc00268 or smc00880) or ((smc02522 or smc00778 or smc00264 or smc02037 or smc00372 or smc01157 or smc00136 or smc01571 or smc00572 or smc04391 or smc02041 or smc01991 or smc00268 or smc00880) or (Annotated_BL225C.CDS.10952 or Annotated_BL225C.CDS.11645 or Annotated_BL225C.CDS.3958)).
- H+ + Decanoyl-ACP + Malonyl-acyl-carrierprotein- => CO2 + 3-oxododecanoyl-acp + ACP in the cytosol. Decanoyl-[acyl-carrier protein]:malonyl-[acyl-carrier-protein] (EC 2.3.1.179, 2.3.1.180, 2.3.1.41), encoded by ((smc01785 and (smc00574 or smc04273 or smc04275)) or smc00327) or (((smc01785 and (smc00574 or smc04273 or smc04275)) or smc00327)).
- NADP + D-3-Hydroxydodecanoyl-[acp] <=> NADPH + H+ + 3-oxododecanoyl-acp in the cytosol. (3R)-3-Hydroxydodecanoyl-[acyl-carrier-protein]:NADP+ oxidoreductase (EC 1.1.1.100, 2.3.1.85, 2.3.1.86), encoded by (smc02522 or smc00778 or smc00264 or Annotated_BL225C.CDS.12239 or Annotated_BL225C.CDS.11895 or Annotated_BL225C.CDS.11781 or smc02037 or smc00372 or smc01157 or smc00136 or smc01571 or smc00572 or smc04391 or smc02041 or Annotated_BL225C.CDS.13631 or Annotated_BL225C.CDS.11763 or Annotated_BL225C.CDS.13170 or smc01991 or Annotated_BL225C.CDS.11895 or smc00268 or smc00880) or ((smc02522 or smc00778 or smc00264 or smc02037 or smc00372 or smc01157 or smc00136 or smc01571 or smc00572 or smc04391 or smc02041 or smc01991 or smc00268 or smc00880) or (Annotated_BL225C.CDS.10952 or Annotated_BL225C.CDS.11645 or Annotated_BL225C.CDS.3958)).
- H+ + Hexanoyl-ACP + Malonyl-acyl-carrierprotein- => CO2 + 3-oxooctanoyl-acp + ACP in the cytosol. hexanoyl-[acyl-carrier protein]:malonyl-[acyl-carrier-protein] (EC 2.3.1.179, 2.3.1.180, 2.3.1.41), encoded by ((smc01785 and (smc00574 or smc04273 or smc04275)) or smc00327) or (((smc01785 and (smc00574 or smc04273 or smc04275)) or smc00327)).
- NADP + (R)-3-Hydroxyoctanoyl-[acyl-carrier protein] <=> NADPH + H+ + 3-oxooctanoyl-acp in the cytosol. (3R)-3-Hydroxyoctanoyl-[acyl-carrier-protein]:NADP+ oxidoreductase (EC 1.1.1.100, 2.3.1.85, 2.3.1.86), encoded by (smc02522 or smc00778 or smc00264 or Annotated_BL225C.CDS.12239 or Annotated_BL225C.CDS.11895 or Annotated_BL225C.CDS.11781 or smc02037 or smc00372 or smc01157 or smc00136 or smc01571 or smc00572 or smc04391 or smc02041 or Annotated_BL225C.CDS.13631 or Annotated_BL225C.CDS.11763 or Annotated_BL225C.CDS.13170 or smc01991 or Annotated_BL225C.CDS.11895 or smc00268 or smc00880) or ((smc02522 or smc00778 or smc00264 or smc02037 or smc00372 or smc01157 or smc00136 or smc01571 or smc00572 or smc04391 or smc02041 or smc01991 or smc00268 or smc00880) or (Annotated_BL225C.CDS.10952 or Annotated_BL225C.CDS.11645 or Annotated_BL225C.CDS.3958)).
- NADPH + H+ + But-2-enoyl-[acyl-carrier protein] => NADP + Butyryl-ACP in the cytosol. Butyryl-[acyl-carrier protein]:malonyl-CoA (EC 1.3.1.10), encoded by Annotated_BL225C.CDS.12904.
- D-3-Hydroxyhexanoyl-[acp] <=> H2O + (2E)-Hexenoyl-[acp] in the cytosol. (3R)-3-Hydroxybutanoyl-[acyl-carrier-protein] hydro-lyase (EC 2.3.1.85, 2.3.1.86, 4.2.1.58), encoded by (smc02092 or smc00328) or (smc02092 or smc00328).
- NADH + H+ + (2E)-Hexenoyl-[acp] => NAD + Hexanoyl-ACP in the cytosol. Hexanoyl-[acyl-carrier protein]:malonyl-CoA (EC 1.3.1.9, 2.3.1.86), encoded by (smc00005 or smc00326) or ((smc00005 or smc00326) or (Annotated_BL225C.CDS.11282)).
- NADPH + H+ + (2E)-Hexenoyl-[acp] => NADP + Hexanoyl-ACP in the cytosol. Hexanoyl-[acyl-carrier protein]:oxoacyl- and enoyl-reducing and (EC 1.3.1.10, 1.3.1.39, 2.3.1.85), encoded by Annotated_BL225C.CDS.12904.
- D-3-Hydroxydodecanoyl-[acp] <=> H2O + (2E)-Dodecenoyl-[acp] in the cytosol. (3R)-3-Hydroxybutanoyl-[acyl-carrier-protein] hydro-lyase (EC 2.3.1.85, 2.3.1.86, 4.2.1.58), encoded by (smc02092 or smc00328) or (smc02092 or smc00328).
- NADH + H+ + (2E)-Dodecenoyl-[acp] => NAD + Dodecanoyl-ACP in the cytosol. Dodecanoyl-[acyl-carrier protein]:malonyl-CoA (EC 1.3.1.9, 2.3.1.86), encoded by (smc00005 or smc00326) or ((smc00005 or smc00326) or (Annotated_BL225C.CDS.11282)).
- NADPH + H+ + (2E)-Dodecenoyl-[acp] => NADP + Dodecanoyl-ACP in the cytosol. Dodecanoyl-[acyl-carrier protein]: malonyl-CoA (EC 1.3.1.10, 1.3.1.39, 2.3.1.85), encoded by Annotated_BL225C.CDS.12904.
- R-3-hydroxypalmitoyl-acyl-carrierprotein- <=> H2O + (2E)-Hexadecenoyl-[acp] in the cytosol. (3R)-3-Hydroxypalmitoyl-[acyl-carrier-protein] hydro-lyase (EC 2.3.1.85, 2.3.1.86, 4.2.1.61), encoded by (smc00328 or smc02092) or (smc00328 or smc02092).
- NADH + H+ + (2E)-Hexadecenoyl-[acp] => NAD + hexadecanoyl-acp in the cytosol. Hexadecanoyl-[acyl-carrier protein]:malonyl-CoA (EC 1.3.1.9, 2.3.1.86), encoded by (smc00005 or smc00326) or ((smc00005 or smc00326) or (Annotated_BL225C.CDS.11282)).
- NADPH + H+ + (2E)-Hexadecenoyl-[acp] => NADP + hexadecanoyl-acp in the cytosol. Hexadecanoyl-[acyl-carrier protein:malonyl-CoA (EC 1.3.1.10, 2.3.1.85), encoded by Annotated_BL225C.CDS.12904.
- (R)-3-Hydroxydecanoyl-[acyl-carrier protein] <=> H2O + (2E)-Decenoyl-[acp] in the cytosol. (3R)-3-Hydroxybutanoyl-[acyl-carrier-protein] hydro-lyase (EC 2.3.1.85, 2.3.1.86, 4.2.1.58), encoded by (smc00328 or smc02092) or (smc00328 or smc02092).
- NADH + H+ + (2E)-Decenoyl-[acp] => NAD + Decanoyl-ACP in the cytosol. Decanoyl-[acyl-carrier protein]:malonyl-CoA (EC 1.3.1.9, 2.3.1.86), encoded by (smc00005 or smc00326) or ((smc00005 or smc00326) or (Annotated_BL225C.CDS.11282)).
- NADPH + H+ + (2E)-Decenoyl-[acp] => NADP + Decanoyl-ACP in the cytosol. Decanoyl-[acyl-carrier protein]:malonyl-CoA (EC 1.3.1.10, 2.3.1.85), encoded by Annotated_BL225C.CDS.12904.
- (R)-3-Hydroxyoctanoyl-[acyl-carrier protein] <=> H2O + (2E)-Octenoyl-[acp] in the cytosol. (3R)-3-Hydroxybutanoyl-[acyl-carrier-protein] hydro-lyase (EC 2.3.1.85, 2.3.1.86, 4.2.1.58), encoded by (smc00328 or smc02092) or (smc00328 or smc02092).
- NADH + H+ + (2E)-Octenoyl-[acp] => NAD + Octanoyl-ACP in the cytosol. Octanoyl-[acyl-carrier protein]:malonyl-CoA (EC 1.3.1.9, 2.3.1.86), encoded by (smc00005 or smc00326) or ((smc00005 or smc00326) or (Annotated_BL225C.CDS.11282)).
- NADPH + H+ + (2E)-Octenoyl-[acp] => NADP + Octanoyl-ACP in the cytosol. Octanoyl-[acyl-carrier protein]:malonyl-CoA (EC 1.3.1.10, 1.3.1.39, 2.3.1.85), encoded by Annotated_BL225C.CDS.12904.
- HMA <=> H2O + (2E)-Tetradecenoyl-[acp] in the cytosol. (3R)-3-Hydroxypalmitoyl-[acyl-carrier-protein] hydro-lyase (EC 2.3.1.85, 2.3.1.86, 4.2.1.59), encoded by (smc02092 or smc00328) or (smc02092 or smc00328).
- NADH + H+ + (2E)-Tetradecenoyl-[acp] => NAD + Myristoyl-ACP in the cytosol. Tetradecanoyl-[acyl-carrier protein]:malonyl-CoA (EC 1.3.1.9, 2.3.1.86), encoded by (smc00005 or smc00326) or ((smc00005 or smc00326) or (Annotated_BL225C.CDS.11282)).
- NADP + Myristoyl-ACP <=> NADPH + H+ + (2E)-Tetradecenoyl-[acp] in the cytosol. Tetradecanoyl-[acyl-carrier protein]:malonyl-CoA (EC 1.3.1.10, 2.3.1.85), encoded by Annotated_BL225C.CDS.12904.

Genes: smc00592, smc02162, smc00965, smc00261, smc00005, smc00326, Annotated_BL225C.CDS.11282, smc02092, smc00328, smc02522, smc00778, smc00264, Annotated_BL225C.CDS.12239, Annotated_BL225C.CDS.11895, Annotated_BL225C.CDS.11781, smc02037, smc00372, smc01157, smc00136, smc01571, smc00572, smc04391, smc02041, Annotated_BL225C.CDS.13631, Annotated_BL225C.CDS.11763, Annotated_BL225C.CDS.13170, smc01991, smc00268, smc00880, Annotated_BL225C.CDS.10952, Annotated_BL225C.CDS.11645, Annotated_BL225C.CDS.3958, smc01785, smc00574, smc04273, smc04275, smc00327, Annotated_BL225C.CDS.12904, smc00571